Ascorbate and aldarate metabolism in Mycobacterium chubuense (strain NBB4)
Subsystem of Path2Models BMID000000142728, a genome-scale metabolic model of Mycobacterium chubuense (strain NBB4). It holds 1 reaction and 1 gene.
The model assigns no subsystems; reactions are grouped by the KEGG pathway of their KEGG reaction, so a group may be only a fragment of its pathway. Arrows are two-way because the pipeline did not curate directions.

reaction | equation | compartment | EC | gene rule | PMID
MNXR24865_i: UDP-glucose:NAD+ 6-oxidoreductase | H2O + UDP-D-glucose(2-) + 2 NAD(+) ⇌ 3 H(+) + 2 NADH(2-) + UDP-alpha-D-glucuronate(3-) | intracellular | 1.1.1.22 | Mycch_0384 | -